EMBL GEMs Microbacterium paraoxydans DSM 15019: Central Metabolism
Organism: Microbacterium paraoxydans DSM 15019
3 reactions and 6 genes.
The model file names no subsystems; reactions are grouped by the subsystem or pathway that their identifiers have in BiGG, VMH, KEGG or MetaCyc, so a group may be only a fragment of its pathway.

- FAD + Glycerol 3-phosphate -> Dihydroxyacetone phosphate + FADH2 in the cytosol. Glycerol-3-phosphate dehydrogenase (FAD) (EC 1.1.99.5), encoded by AC5LWX_RS08005 [WP_060922207_1].
- Myo-Inositol + NAD+ -> H+ + NADH + 2-Inosose in the cytosol. Inositol 2-dehydrogenase (EC 1.1.1.18), encoded by WP_060921747.1 or WP_060923558.1 or WP_083370901.1.
- Acetoacetate + Succinyl-CoA -> Acetoacetyl-CoA + Succinate in the cytosol. 3-oxoacid CoA-transferase (Succinyl-CoA: acetoacetate) (EC 2.8.3.5), encoded by WP_060920985.1 and WP_060921090.1.

Genes: AC5LWX_RS08005, WP_060921747.1, WP_060923558.1, WP_083370901.1, WP_060920985.1, WP_060921090.1